# Cardiolipin Biosynthesis CL(15:0/16:0/a-21:0/23:0) (PW280986)

Organism: Mus musculus
Category: Metabolic
Propagated by homology from PW206503

## Summary
Cardiolipin (CL) is an important component of the inner mitochondrial membrane where it constitutes about 20% of the total lipid composition. It is essential for the optimal function of numerous enzymes that are involved in mitochondrial energy metabolism (Wikipedia). Cardiolipin biosynthesis occurs mainly in the mitochondria, but there also exists an alternative synthesis route for CDP-diacylglycerol that takes place in the endoplasmic reticulum. This second route may supplement this pathway. All membrane-localized enzymes are coloured dark green in the image. First, dihydroxyacetone phosphate (or glycerone phosphate) from glycolysis is used by the cytosolic enzyme glycerol-3-phosphate dehydrogenase [NAD(+)] to synthesize sn-glycerol 3-phosphate. Second, the mitochondrial outer membrane enzyme glycerol-3-phosphate acyltransferase esterifies an acyl-group to the sn-1 position of sn-glycerol 3-phosphate to form 1-acyl-sn-glycerol 3-phosphate (lysophosphatidic acid or LPA). Third, the enzyme 1-acyl-sn-glycerol-3-phosphate acyltransferase converts LPA into phosphatidic acid (PA or 1,2-diacyl-sn-glycerol 3-phosphate) by esterifying an acyl-group to the sn-2 position of the glycerol backbone. PA is then transferred to the inner mitochondrial membrane to continue cardiolipin synthesis. Fourth, magnesium-dependent phosphatidate cytidylyltransferase catalyzes the conversion of PA into CDP-diacylglycerol. Fifth, CDP-diacylglycerol--glycerol-3-phosphate 3-phosphatidyltransferase synthesizes phosphatidylglycerophosphate (PGP). Sixth, phosphatidylglycerophosphatase and protein-tyrosine phosphatase dephosphorylates PGP to form phosphatidylglycerol (PG). Last, cardiolipin synthase catalyzes the synthesis of cardiolipin by transferring a phosphatidyl group from a second CDP-diacylglycerol to PG. It requires a divalent metal cation cofactor.